Biotin metabolism - Escherichia coli K-12 C3026
KEGG pathway ecoc00780
Organism: Escherichia coli K-12 C3026 (Prokaryotes > Bacteria > Enterobacteria > Escherichia)
Projected from a reference pathway through KEGG orthologs, so not all of it need apply to this organism.
Class: Metabolism > Metabolism of cofactors and vitamins

Biotin (vitamin H or vitamin B7) is the essential cofactor of biotin-dependent carboxylases, such as pyruvate carboxylase and acetyl-CoA carboxylase. Mammals cannot synthesize biotin, while in bacteria, fungi, and plants it is synthesized from pimelate thioester through different pathways. In E. coli and many organisms, pimelate thioester is derived from malonyl-ACP. The pathway starts with the methylation to malonyl-ACP methyl ester, followed by the fatty acid chain elongation cycle to form pimeloyl-ACP methyl ester, which is then demethylated to form pimeloyl-ACP. Pimeloyl-ACP is converted to biotin through the final four steps in the biotin bicyclic ring assembly, which are conserved among biotin-producing organisms. In B. subtilis, biotin is derived from pimeloyl-ACP formed by oxidative cleavage of long-chain acyl-ACPs. Some bacteria synthesize biotin from pimeloyl-CoA derived from pimelate. Biotin is covalently attached to biotin-dependent carboxylase by biotin protein ligase, also known as holocarboxylase synthase in mammals, to form an active holocarboxylase. After degradation of the biotinylated carboxylase into biocytin, it is further degraded by biotinidase to release free biotin, which is recycled in holocarboxylase synthesis. Biotin is catabolized by beta-oxidation of the valeric acid side chain or oxidation of sulfur in the heterocyclic ring.

Pimeloyl-ACP biosynthesis, BioC-BioH pathway, malonyl-ACP => pimeloyl-ACP (module M00572, complete in this genome):
(1) Malonyl-[acyl-carrier protein] => Malonyl-[acp] methyl ester. S-Adenosyl-L-methionine + Malonyl-[acyl-carrier protein] <=> S-Adenosyl-L-homocysteine + Malonyl-[acp] methyl ester (R09543, EC 2.1.1.197). Catalysed by malonyl-CoA O-methyltransferase: C3026_04935.
(2) Malonyl-[acp] methyl ester => 3-Ketoglutaryl-[acp] methyl ester. Malonyl-[acp] methyl ester + Malonyl-[acyl-carrier protein] <=> 3-Ketoglutaryl-[acp] methyl ester + CO2 + Acyl-carrier protein (R10115, EC 2.3.1.179, 2.3.1.41). Catalysed by 3-oxoacyl-[acyl-carrier-protein] synthase I: C3026_12945; 3-oxoacyl-[acyl-carrier-protein] synthase II: C3026_06620.
(3) 3-Ketoglutaryl-[acp] methyl ester => 3-Hydroxyglutaryl-[acp] methyl ester. 3-Ketoglutaryl-[acp] methyl ester + NADPH + H+ <=> 3-Hydroxyglutaryl-[acp] methyl ester + NADP+ (R10116, EC 1.1.1.100). Catalysed by 3-oxoacyl-[acyl-carrier protein] reductase: fabG (C3026_06610).
(4) 3-Hydroxyglutaryl-[acp] methyl ester => Enoylglutaryl-[acp] methyl ester. 3-Hydroxyglutaryl-[acp] methyl ester <=> Enoylglutaryl-[acp] methyl ester + H2O (R10117, EC 4.2.1.59). Catalysed by 3-hydroxyacyl-[acyl-carrier-protein] dehydratase: C3026_00825.
(5) Enoylglutaryl-[acp] methyl ester => Glutaryl-[acp] methyl ester. Enoylglutaryl-[acp] methyl ester + NADPH + H+ <=> Glutaryl-[acp] methyl ester + NADP+ (R10118, EC 1.3.1.10). Catalysed by enoyl-[acyl-carrier protein] reductase I: C3026_07565.
(6) Glutaryl-[acp] methyl ester => 3-Ketopimeloyl-[acp] methyl ester. Glutaryl-[acp] methyl ester + Malonyl-[acyl-carrier protein] <=> 3-Ketopimeloyl-[acp] methyl ester + CO2 + Acyl-carrier protein (R10119, EC 2.3.1.179, 2.3.1.41). Catalysed by 3-oxoacyl-[acyl-carrier-protein] synthase I: C3026_12945; 3-oxoacyl-[acyl-carrier-protein] synthase II: C3026_06620.
(7) 3-Ketopimeloyl-[acp] methyl ester => 3-Hydroxypimeloyl-[acp] methyl ester. 3-Ketopimeloyl-[acp] methyl ester + NADPH + H+ <=> 3-Hydroxypimeloyl-[acp] methyl ester + NADP+ (R10120, EC 1.1.1.100). Catalysed by 3-oxoacyl-[acyl-carrier protein] reductase: fabG.
(8) 3-Hydroxypimeloyl-[acp] methyl ester => Enoylpimeloyl-[acp] methyl ester. 3-Hydroxypimeloyl-[acp] methyl ester <=> Enoylpimeloyl-[acp] methyl ester + H2O (R10121, EC 4.2.1.59). Catalysed by 3-hydroxyacyl-[acyl-carrier-protein] dehydratase: C3026_00825.
(9) Enoylpimeloyl-[acp] methyl ester => Pimeloyl-[acyl-carrier protein] methyl ester. Enoylpimeloyl-[acp] methyl ester + NADPH + H+ <=> Pimeloyl-[acyl-carrier protein] methyl ester + NADP+ (R10122, EC 1.3.1.10). Catalysed by enoyl-[acyl-carrier protein] reductase I: C3026_07565.
(10) Pimeloyl-[acyl-carrier protein] methyl ester => Pimeloyl-[acyl-carrier protein]. Pimeloyl-[acyl-carrier protein] methyl ester + H2O <=> Pimeloyl-[acyl-carrier protein] + Methanol (R09725, EC 3.1.1.85). Catalysed by pimeloyl-[acyl-carrier protein] methyl ester esterase: C3026_18510.

Biotin biosynthesis, pimeloyl-ACP/CoA => biotin (module M00123, complete in this genome):
(1) Pimeloyl-[acyl-carrier protein] => 8-Amino-7-oxononanoate. Pimeloyl-[acyl-carrier protein] + L-Alanine <=> 8-Amino-7-oxononanoate + Acyl-carrier protein + CO2 (R10124, EC 2.3.1.47). Catalysed by 8-amino-7-oxononanoate synthase: C3026_04930.
(2) New starting compound: Pimeloyl-CoA => 8-Amino-7-oxononanoate. Pimeloyl-CoA + L-Alanine <=> 8-Amino-7-oxononanoate + CoA + CO2 (R03210, EC 2.3.1.47). Catalysed by 8-amino-7-oxononanoate synthase: C3026_04930.
(3) 8-Amino-7-oxononanoate => 7,8-Diaminononanoate. S-Adenosyl-L-methionine + 8-Amino-7-oxononanoate <=> S-Adenosyl-4-methylthio-2-oxobutanoate + 7,8-Diaminononanoate (R03231, EC 2.6.1.62). Catalysed by adenosylmethionine---8-amino-7-oxononanoate aminotransferase: C3026_04920.
(4) 7,8-Diaminononanoate => Dethiobiotin. ATP + 7,8-Diaminononanoate + CO2 <=> ADP + Orthophosphate + Dethiobiotin (R03182, EC 6.3.3.3). Catalysed by dethiobiotin synthetase: bioD (C3026_04940), C3026_09175.
(5) Dethiobiotin => Biotin. Dethiobiotin + Sulfur donor + 2 S-Adenosyl-L-methionine + 2 e- + 2 H+ <=> Biotin + 2 L-Methionine + 2 5'-Deoxyadenosine (R01078, EC 2.8.1.6). Catalysed by biotin synthase: C3026_04925.

Further reactions:
  8-Amino-7-(carboxyamino)nonanoate => Dethiobiotin. 8-Amino-7-(carboxyamino)nonanoate + ATP <=> Dethiobiotin + ADP + Orthophosphate (R12934, EC 6.3.3.3). Catalysed by dethiobiotin synthetase: bioD, C3026_09175.
  Biotin => Biotinyl-5'-AMP. ATP + Biotin <=> Diphosphate + Biotinyl-5'-AMP (R01074, EC 6.3.4.15). Catalysed by BirA family transcriptional regulator, biotin operon repressor / biotin---[acetyl-CoA-carboxylase] ligase: C3026_21465.
  Biotinyl-5'-AMP => Holo-[carboxylase]. Biotinyl-5'-AMP + Apo-[carboxylase] <=> AMP + Holo-[carboxylase] (R05145, EC 6.3.4.15). Catalysed by BirA family transcriptional regulator, biotin operon repressor / biotin---[acetyl-CoA-carboxylase] ligase: C3026_21465.
  Biotin sulfoxide => Biotin. Biotin sulfoxide + NADPH + H+ <=> Biotin + NADP+ + H2O (R10127, EC 1.-.-.-). Catalysed by biotin/methionine sulfoxide reductase: C3026_19250.

Modules complete in this genome:
  Biotin biosynthesis, pimeloyl-ACP/CoA => biotin (M00123)
  Pimeloyl-ACP biosynthesis, BioC-BioH pathway, malonyl-ACP => pimeloyl-ACP (M00572)
